Vitamin B6 metabolism in Blattabacterium sp. (Panesthia angustipennis spadica) str. BPAA
Subsystem of Path2Models BMID000000142125, a genome-scale metabolic model of Blattabacterium sp. (Panesthia angustipennis spadica) str. BPAA. It holds 9 reactions and 5 genes.
The model assigns no subsystems; reactions are grouped by the KEGG pathway of their KEGG reaction, so a group may be only a fragment of its pathway. Arrows are two-way because the pipeline did not curate directions.

1. Pyridoxamine:oxygen oxidoreductase (deaminating) (MNXR14875_i), EC 1.4.3.5
   H2O + dioxygen + pyridoxaminium(1+) ⇌ NH4(+) + hydrogen peroxide + pyridoxal  (intracellular)
   Genes: BPAA_582

2. Pyridoxamine-5'-phosphate:oxygen oxidoreductase (deaminating) (MNXR4532_i), EC 1.4.3.5
   H2O + pyridoxamine 5'-phosphate(1-) + dioxygen ⇌ NH4(+) + pyridoxal 5'-phosphate + hydrogen peroxide  (intracellular)
   Genes: BPAA_582

3. Pyridoxine 5-phosphate:oxygen oxidoreductase (MNXR4138_i), EC 1.4.3.5
   dioxygen + pyridoxine 5'-phosphate(2-) ⇌ pyridoxal 5'-phosphate + hydrogen peroxide  (intracellular)
   Genes: BPAA_582

4. Pyridoxine:oxygen oxidoreductase (deaminating) (MNXR4540_i), EC 1.1.3.12, 1.4.3.5
   dioxygen + pyridoxine ⇌ hydrogen peroxide + pyridoxal  (intracellular)
   Genes: BPAA_582

5. Pyridoxine:NADP+ 4-oxidoreductase (MNXR6914_i), EC 1.1.1.65
   H(+) + pyridoxal + NADPH ⇌ pyridoxine + NADP(+)  (intracellular)
   Genes: BPAA_582

6. NAD-dependent threonine 4-phosphate dehydrogenase (MNXR56517_i), EC 1.1.1.262
   2 H(+) + NADH(2-) + (2S)-2-amino-3-oxo-4-(phosphonatooxy)butanoate ⇌ 4-(phosphonooxy)-L-threonine + NAD(+)  (intracellular)
   Genes: BPAA_558

7. O-Phospho-4-hydroxy-L-threonine phospho-lyase (adding water) (MNXR239_i), EC 4.2.3.1
   H2O + 4-(phosphonooxy)-L-threonine ⇌ 4-hydroxy-L-threonine + phosphate  (intracellular)
   Genes: BPAA_143

8. O-Phospho-4-hydroxy-L-threonine:2-oxoglutarate aminotransferase (MNXR32039_i), EC 2.6.1.52
   2-oxoglutarate + 4-(phosphonooxy)-L-threonine ⇌ (R)-3-hydroxy-2-oxo-4-(phosphonatoooxy)butanoate + L-glutamate  (intracellular)
   Genes: BPAA_215

9. pyridoxine 5'-phosphate synthase (MNXR8716_i), EC 2.6.99.2
   H(+) + 2 H2O + pyridoxine 5'-phosphate(2-) + phosphate ⇌ 3-ammonio-2-oxopropyl phosphate(1-) + 1-deoxy-D-xylulose 5-phosphate(2-)  (intracellular)
   Genes: BPAA_618

Genes: BPAA_582, BPAA_143, BPAA_558, BPAA_215, BPAA_618